# Cardiolipin Biosynthesis CL(8:0/10:0/i-13:0/i-18:0) (SMP0228391)

Organism: Homo sapiens
Category: Metabolite Pathway / Metabolic

## Description
Cardiolipin (CL) is an important component of the inner mitochondrial membrane where it constitutes about 20% of the total lipid composition. It is essential for the optimal function of numerous enzymes that are involved in mitochondrial energy metabolism (Wikipedia). Cardiolipin biosynthesis occurs mainly in the mitochondria, but there also exists an alternative synthesis route for CDP-diacylglycerol that takes place in the endoplasmic reticulum. This second route may supplement this pathway. All membrane-localized enzymes are coloured dark green in the image. First, dihydroxyacetone phosphate (or glycerone phosphate) from glycolysis is used by the cytosolic enzyme glycerol-3-phosphate dehydrogenase [NAD(+)] to synthesize sn-glycerol 3-phosphate. Second, the mitochondrial outer membrane enzyme glycerol-3-phosphate acyltransferase esterifies an acyl-group to the sn-1 position of sn-glycerol 3-phosphate to form 1-acyl-sn-glycerol 3-phosphate (lysophosphatidic acid or LPA). Third, the enzyme 1-acyl-sn-glycerol-3-phosphate acyltransferase converts LPA into phosphatidic acid (PA or 1,2-diacyl-sn-glycerol 3-phosphate) by esterifying an acyl-group to the sn-2 position of the glycerol backbone. PA is then transferred to the inner mitochondrial membrane to continue cardiolipin synthesis. Fourth, magnesium-dependent phosphatidate cytidylyltransferase catalyzes the conversion of PA into CDP-diacylglycerol. Fifth, CDP-diacylglycerol--glycerol-3-phosphate 3-phosphatidyltransferase synthesizes phosphatidylglycerophosphate (PGP). Sixth, phosphatidylglycerophosphatase and protein-tyrosine phosphatase dephosphorylates PGP to form phosphatidylglycerol (PG). Last, cardiolipin synthase catalyzes the synthesis of cardiolipin by transferring a phosphatidyl group from a second CDP-diacylglycerol to PG. It requires a divalent metal cation cofactor.

## Reactions among these elements
1. Dihydroxyacetone phosphate + NADH => Glycerol 3-phosphate + NAD; catalysed by Glycerol-3-phosphate dehydrogenase [NAD(+)], cytoplasmic (GPD1)
2. Octanoyl-CoA + Glycerol 3-phosphate => Coenzyme A + LysoPA(8:0/0:0); catalysed by Glycerol-3-phosphate acyltransferase (GPAM)

## Proteins
Glycerol-3-phosphate dehydrogenase [NAD(+)], cytoplasmic (GPD1, P21695); 1-Acyl-sn-glycerol-3-phosphate acyltransferase epsilon (AGPAT5, Q9NUQ2); Phosphatidate cytidylyltransferase 2 (CDS2, O95674); CDP-diacylglycerol--glycerol-3-phosphate 3-phosphatidyltransferase, mitochondrial (PGS1, Q32NB8); Phosphatidylglycerophosphatase and protein-tyrosine phosphatase 1 (PTPMT1, Q8WUK0); Cardiolipin synthase (CRLS1, Q9UJA2); Glycerol-3-phosphate acyltransferase

## Genes in the diagram
GPAM

## Metabolites
CDP-DG(i-13:0/i-18:0); Coenzyme A; Cytidine monophosphate; Cytidine triphosphate; Decanoyl-CoA; Dihydroxyacetone phosphate; Glycerol 3-phosphate; Hydrogen Ion; LysoPA(8:0/0:0); NAD; NADH; Octanoyl-CoA; PA(8:0/10:0); PG(16:0/16:0); Phosphate; Pyrophosphate; Water

## References
PMID 16678169, PMID 21173190, PMID 22409430, PMID 18238778, PMID 16460752, PMID 24549054, PMID 7772607, PMID 14702039, PMID 17974005